# Cardiolipin Biosynthesis CL(i-13:0/21:0/21:0/a-25:0) (PW344908)

Organism: Mus musculus
Category: Metabolic
Propagated by homology from PW254838

## Reactions among these elements
1. Dihydroxyacetone phosphate + NADH => Glycerol 3-phosphate + NAD; catalysed by Glycerol-3-phosphate dehydrogenase [NAD(+)], cytoplasmic (Gpd1)
2. Isotridecanoyl-CoA + Glycerol 3-phosphate => Coenzyme A + LysoPA(i-13:0/0:0); catalysed by Glycerol-3-phosphate acyltransferase

## Proteins
Glycerol-3-phosphate dehydrogenase [NAD(+)], cytoplasmic (Gpd1, P13707); Glycerol-3-phosphate dehydrogenase [NAD(+)], cytoplasmic (Gpd1, Q5DTS5); 1-Acyl-sn-glycerol-3-phosphate acyltransferase epsilon (Agpat5, Q9D1E8); 1-acyl-sn-glycerol-3-phosphate acyltransferase epsilon (Agpat5, Q8CGN6); Phosphatidate cytidylyltransferase 2 (Cds2, Q99L43); Phosphatidate cytidylyltransferase 2 (Cds2, Q6NSU1); CDP-diacylglycerol--glycerol-3-phosphate 3-phosphatidyltransferase, mitochondrial (Pgs1, Q8BHF7); CDP-diacylglycerol--glycerol-3-phosphate 3-phosphatidyltransferase, mitochondrial (Pgs1, Q8R4R7); Phosphatidylglycerophosphatase and protein-tyrosine phosphatase 1 (Ptpmt1, Q66GT5); Phosphatidylglycerophosphatase and protein-tyrosine phosphatase 1 (Ptpmt1, Q9D622); Glycerol-3-phosphate acyltransferase; Cardiolipin synthase

## Genes in the diagram
Gpam, Crls1

## Metabolites
Coenzyme A; Cytidine monophosphate; Cytidine triphosphate; Dihydroxyacetone phosphate; Glycerol 3-phosphate; Heneicosanoyl-CoA; Hydrogen Ion; Isotridecanoyl-CoA; LysoPA(i-13:0/0:0); NAD; NADH; PG(16:0/16:0); Phosphate; Pyrophosphate; Water

## Summary
Cardiolipin (CL) is an important component of the inner mitochondrial membrane where it constitutes about 20% of the total lipid composition. It is essential for the optimal function of numerous enzymes that are involved in mitochondrial energy metabolism (Wikipedia). Cardiolipin biosynthesis occurs mainly in the mitochondria, but there also exists an alternative synthesis route for CDP-diacylglycerol that takes place in the endoplasmic reticulum. This second route may supplement this pathway. All membrane-localized enzymes are coloured dark green in the image. First, dihydroxyacetone phosphate (or glycerone phosphate) from glycolysis is used by the cytosolic enzyme glycerol-3-phosphate dehydrogenase [NAD(+)] to synthesize sn-glycerol 3-phosphate. Second, the mitochondrial outer membrane enzyme glycerol-3-phosphate acyltransferase esterifies an acyl-group to the sn-1 position of sn-glycerol 3-phosphate to form 1-acyl-sn-glycerol 3-phosphate (lysophosphatidic acid or LPA). Third, the enzyme 1-acyl-sn-glycerol-3-phosphate acyltransferase converts LPA into phosphatidic acid (PA or 1,2-diacyl-sn-glycerol 3-phosphate) by esterifying an acyl-group to the sn-2 position of the glycerol backbone. PA is then transferred to the inner mitochondrial membrane to continue cardiolipin synthesis. Fourth, magnesium-dependent phosphatidate cytidylyltransferase catalyzes the conversion of PA into CDP-diacylglycerol. Fifth, CDP-diacylglycerol--glycerol-3-phosphate 3-phosphatidyltransferase synthesizes phosphatidylglycerophosphate (PGP). Sixth, phosphatidylglycerophosphatase and protein-tyrosine phosphatase dephosphorylates PGP to form phosphatidylglycerol (PG). Last, cardiolipin synthase catalyzes the synthesis of cardiolipin by transferring a phosphatidyl group from a second CDP-diacylglycerol to PG. It requires a divalent metal cation cofactor.